Phospholipid Biosynthesis CL(16:0/19:0cycw7/16:1(9Z)/19:0cycw7) (SMP0001414, PW001398)

Organism: Escherichia coli
Category: Metabolite Pathway / Metabolic

Description
Phospholipids are membrane components in E. coli. The major phospholipids of E. coli are phosphatidylethanolamine, phosphatidylglycerol, and cardiolipin. All phospholipids contain sn-glycerol-3-phosphate esterified with fatty acids at the sn-1 and sn-2 positions. The reaction starts from a glycerone phosphate (dihydroxyacetone phosphate) produced in glycolysis. The glycerone phosphate is transformed into an sn-glycerol 3-phosphate (glycerol 3 phosphate) by NADPH-driven glycerol-3-phosphate dehydrogenase. sn-Glycerol 3-phosphate is transformed to a 1-acyl-sn-glycerol 3-phosphate (lysophosphatidic acid). This can be achieved by an sn-glycerol-3-phosphate acyltransferase that interacts either with a long-chain acyl-CoA or with an acyl-[acp]. The 1-acyl-sn-glycerol 3-phosphate is transformed into a 1,2-diacyl-sn-glycerol 3-phosphate (phosphatidic acid) through a 1-acylglycerol-3-phosphate O-acyltransferase. This compound is then converted into a CPD-diacylglycerol through a CTP phosphatidate cytididyltransferase. CPD-diacylglycerol can be transformed either into an L-1-phosphatidylserine or an L-1-phosphatidylglycerol-phosphate through a phosphatidylserine synthase or a phosphatidylglycerophosphate synthase, respectively. The L-1-phosphatidylserine transforms into L-1-phosphatidylethanolamine through a phosphatidylserine decarboxylase. On the other hand, L-1-phosphatidylglycerol-phosphate gets transformed into an L-1-phosphatidyl-glycerol through a phosphatidylglycerophosphatase. These 2 products combine to produce a cardiolipin and an ethanolamine. The L-1 phosphatidyl-glycerol can also interact with cardiolipin synthase resulting in a glycerol and a cardiolipin.

Proteins
1-acyl-sn-glycerol-3-phosphate acyltransferase (plsC, P26647); Glycerol-3-phosphate dehydrogenase [NAD(P)+] (gpsA, P0A6S7); Phosphatidylglycerophosphatase A (pgpA, P18200); Acyl carrier protein (acpP, P0A6A8); Glycerol-3-phosphate acyltransferase (plsB, P0A7A7); CDP-diacylglycerol--glycerol-3-phosphate 3-phosphatidyltransferase (pgsA, P0ABF8); cardiolipin synthase c (clsC, P75919); Phosphatidate cytidylyltransferase (cdsA, P0ABG1); Phosphatidylglycerophosphatase B (pgpB, P0A924)

Metabolites
CDP-DG(19:1(9Z)/18:1(9Z)); CL(16:0/19:0cycv8c/16:1(9Z)/19:0cycv8c); Carbon dioxide; Coenzyme A; Cytidine monophosphate; Cytidine triphosphate; DG(19:1(9Z)/18:1(9Z)/0:0); Dihydroxyacetone phosphate; Ethanolamine; Glycerol 3-phosphate; Hydrogen Ion; L-Serine; LPA(18:1(9Z)/0:0); NADP; NADPH; Octadecenoyl-CoA (N-C18:1CoA); PE(19:iso/19:iso); PG(16:1(9Z)/16:0); PGP(16:0/16:0); PGP(16:1(9Z)/16:0); PS(18:0/14:0); PS(19:iso/19:iso); Phosphate; Pyrophosphate; Stearoyl-CoA; Water

Steps
1. Dihydroxyacetone phosphate + Hydrogen Ion + NADPH => NADP + Glycerol 3-phosphate; enzyme: glycerol-3-phosphate dehydrogenase (aerobic) (gpsA); EC 1.1.1.94
2. Acyl carrier protein (acpP) + Glycerol 3-phosphate => Acyl carrier protein (acpP) + LPA(18:1(9Z)/0:0); enzyme: Glycerol-3-phosphate acyltransferase (plsB)
3. LPA(18:1(9Z)/0:0) + Stearoyl-CoA => Coenzyme A + DG(19:1(9Z)/18:1(9Z)/0:0); enzyme: 1-acyl-sn-glycerol-3-phosphate acyltransferase (plsC)
4. Cytidine triphosphate + Hydrogen Ion + DG(19:1(9Z)/18:1(9Z)/0:0) => CDP-DG(19:1(9Z)/18:1(9Z)) + Pyrophosphate; enzyme: Phosphatidate cytidylyltransferase (cdsA)
5. CDP-DG(19:1(9Z)/18:1(9Z)) + L-Serine => Cytidine monophosphate + Hydrogen Ion + PS(18:0/14:0); enzyme: CDP-diacylglycerol--glycerol-3-phosphate 3-phosphatidyltransferase (pgsA)
6. CDP-DG(19:1(9Z)/18:1(9Z)) + Glycerol 3-phosphate => Cytidine monophosphate + PGP(16:0/16:0) + Hydrogen Ion; enzyme: CDP-diacylglycerol--glycerol-3-phosphate 3-phosphatidyltransferase (pgsA); EC 2.7.8.5
7. Acyl carrier protein (acpP) + LPA(18:1(9Z)/0:0) => Acyl carrier protein (acpP) + DG(19:1(9Z)/18:1(9Z)/0:0); enzyme: 1-acyl-sn-glycerol-3-phosphate acyltransferase (plsC)
8. Octadecenoyl-CoA (N-C18:1CoA) + Glycerol 3-phosphate => Coenzyme A + LPA(18:1(9Z)/0:0); enzyme: Glycerol-3-phosphate acyltransferase (plsB)
9. Hydrogen Ion + PS(19:iso/19:iso) => PE(19:iso/19:iso) + Carbon dioxide; enzyme: cardiolipin synthase c (clsC)
10. PGP(16:1(9Z)/16:0) + Water => PG(16:1(9Z)/16:0) + Phosphate; enzyme: phosphatidylglycerophosphatase (pgpB, pgpA); EC 3.1.3.27
11. PE(19:iso/19:iso) + PG(16:1(9Z)/16:0) => CL(16:0/19:0cycv8c/16:1(9Z)/19:0cycv8c) + Ethanolamine; enzyme: cardiolipin synthase c (clsC)

Linked pathways
glycolysis and pyruvate dehydrogenase (SMP00807)

References
PMID 26443744, PMID 8041620, PMID 9278503, PMID 16738553, PMID 10074094, PMID 6251087, PMID 6997313, PMID 1557036, PMID 2995358, PMID 2002065, PMID 9205837, PMID 3042771, PMID 7610040, PMID 3003065, PMID 8195097, PMID 9097040, PMID 2846511, PMID 8940025